AGORA2 Escherichia coli O157 H7 str EC4084: Vitamin B2 metabolism
Organism: Escherichia coli O157 H7 str EC4084
14 reactions and 12 genes.

1. 3,4-Dihydroxy-2-butanone-4-phosphate synthase (DB4PS), EC 4.1.99.12
   D-ribulose 5-phosphate(2-) → 3,4-dihydroxy-2-butanone 4-phosphate + Formate + H+  (cytosol)
   Genes: 702432.3.2074_6.peg
   MetaNetX MNXR26412

2. riboflavin synthase (RBFSa), EC 2.5.1.9
   4-(1-D-Ribitylamino)-5-aminouracil + 3,4-dihydroxy-2-butanone 4-phosphate → 6,7-Dimethyl-8-(1-D-ribityl)lumazine + 2 H2O + phosphate  (cytosol)
   Genes: 702432.3.1070_8.peg
   MetaNetX MNXR82301

3. riboflavin synthase (RBFSb), EC 2.5.1.9
   2 6,7-Dimethyl-8-(1-D-ribityl)lumazine → 4-(1-D-Ribitylamino)-5-aminouracil + Riboflavin  (cytosol)
   Genes: 702432.3.4461_10.peg
   MetaNetX MNXR84099

4. Riboflavin Kinase (RBFK), EC 2.7.1.26
   ATP + Riboflavin → ADP + FMN + H+  (cytosol)
   Genes: 702432.3.5120_19_17.peg
   KEGG R00549; MetaNetX MNXR103429

5. FMN Adenylyltransferase (FMNAT), EC 2.7.7.2
   ATP + FMN + H+ → FAD + Diphosphate  (cytosol)
   Genes: 702432.3.5120_19_17.peg
   Rhea 17240; KEGG R00161; MetaNetX MNXR95501

6. FMN reductase (FMNRx), EC 1.5.1.29
   FMN + H+ + NADH → Reduced FMN + NAD+  (cytosol)
   Genes: EC4084_RS04325
   MetaNetX MNXR69003

7. diaminohydroxyphosphoribosylaminopryrimidine deaminase (25drapp) (DHPPDA2), EC 3.5.4.26
   2,5-Diamino-6-(ribosylamino)-4-(3H)-pyrimidinone 5-phosphate + H2O + H+ → 5-Amino-6-(5-phosphoribosylamino)uracil + Ammonium  (cytosol)
   Genes: 702432.3.1069_2_5.peg

8. 5-amino-6-(5-phosphoribosylamino)uracil reductase (APRAUR), EC 1.1.1.193
   5-Amino-6-(5-phosphoribosylamino)uracil + H+ + NADPH → 5-Amino-6-(5-phosphoribitylamino)uracil + NADP+  (cytosol)
   Genes: 702432.3.1069_2_5.peg
   MetaNetX MNXR745

9. pyrimidine phosphatase (PMDPHT), EC 3.1.3.-
   5-Amino-6-(5-phosphoribitylamino)uracil + H2O → 4-(1-D-Ribitylamino)-5-aminouracil + phosphate  (cytosol)
   MetaNetX MNXR4352

10. Ferroxidase (FERO), EC 1.16.3.1
   4 Fe2+ + 4 H+ + O2 → 4 Fe3+ + 2 H2O  (cytosol)
   Genes: EC4084_RS07835
   MetaNetX MNXR2250

11. GTP cyclohydrolase II (GTPCII), EC 3.5.4.25
   GTP + 3 H2O → 2,5-Diamino-6-hydroxy-4-(5-phosphoribosylamino)-pyrimidine + Formate + 2 H+ + Diphosphate  (cytosol)
   Genes: 702432.3.3002.peg
   MetaNetX MNXR2835

12. diaminohydroxyphosphoribosylaminopyrimidine deaminase (DHPPDA), EC 3.5.4.26
   2,5-Diamino-6-hydroxy-4-(5-phosphoribosylamino)-pyrimidine + H2O + H+ → 5-Amino-6-(5-phosphoribosylamino)uracil + Ammonium  (cytosol)
   Genes: EC4084_RS05600 and EC4084_RS05600
   MetaNetX MNXR82287

13. GTP diphosphokinase (GTPDPK), EC 2.7.6.5
   ATP + GTP → AMP + Guanosine 3-diphosphate 5-triphosphate + H+  (cytosol)
   Genes: EC4084_RS28035
   MetaNetX MNXR69192

14. 5-Nucleotidase (dTMP) (NTD5_a), EC 3.1.3.35, 3.1.3.5, 3.1.3.89
   H2O + NMN → phosphate + N-Ribosylnicotinamide  (cytosol)
   Genes: EC4084_RS25895 or EC4084_RS19795
   MetaNetX MNXR15016